1122992.3 (emmamglass/bacterialvaginosis_interactions): Vitamin B6 metabolism
Organism: Hoylesella timonensis 4401737 = DSM 22865 = JCM 15640
5 reactions and 4 genes.
The model file names no subsystems; reactions are grouped by the subsystem or pathway that their identifiers have in BiGG, VMH, KEGG or MetaCyc, so a group may be only a fragment of its pathway.
Identifiers like pro:HMPREF0669_00511 are KEGG genes, often of other species, which seem to stand in for this genome's matching genes.

1. NAD-dependent threonine 4-phosphate dehydrogenase (rxn03951_c), EC 1.1.1.262
   4-(Phosphonooxy)-threonine + NAD <-> 2-Amino-3-oxo-4-phosphonooxybutyrate + NADH + H+  (cytosol)
   Genes: pro:HMPREF0669_00511 or rhj:HZY79_12550

2. rxn05116 (rxn05116_c)
   H+ + 2-Amino-3-oxo-4-phosphonooxybutyrate -> CO2 + 3-Amino-2-oxopropyl phosphate  (cytosol)
   Genes: pro:HMPREF0669_00511 or rhj:HZY79_12550

3. pyridoxine 5'-phosphate synthase (rxn04070_c), EC 2.6.99.2
   3-Amino-2-oxopropyl phosphate + 1-deoxy-D-xylulose5-phosphate -> Pyridoxine phosphate + 2 H2O + Phosphate + H+  (cytosol)
   Genes: tmai:FVE67_08010

4. Atp:Pyridoxine 5'-Phosphotransferase (rxn01396_c), EC 2.7.1.-, 2.7.1.35
   Pyridoxol + ATP <-> ADP + H+ + Pyridoxine phosphate  (cytosol)

5. O-Phospho-4-hydroxy-L-threonine:2-oxoglutarate aminotransferase (rxn03445_c), EC 2.6.1.52
   4-(Phosphonooxy)-threonine + 2-Oxoglutarate <-> 2-Oxo-3-hydroxy-4-phosphobutanoate + L-Glutamate  (cytosol)
   Genes: peo:AS203_06865

Genes: tmai:FVE67_08010, pro:HMPREF0669_00511, rhj:HZY79_12550, peo:AS203_06865